One subsystem of Lactobacillus salivarius strain An128 (Tjmoutinho/Lactobacillus), a genome-scale metabolic model of Ligilactobacillus salivarius: 8 reactions and 7 genes.
The model file names no subsystems; reactions are grouped by the subsystem or pathway that their identifiers have in BiGG, VMH, KEGG or MetaCyc, so a group may be only a fragment of its pathway.

1. Nicotinamide amidohydrolase, EC 3.5.1.19, 3.5.1.4
   H2O + Nicotinamide => NH3 + Niacin  (cytosol)
   Genes: 1624__SBML_DOTMSBML_DOT__peg_._1392

2. Nicotinate D-ribonucleotide:diphosphate phosphoribosyltransferase, EC 2.4.2.11
   PPi + Nicotinate ribonucleotide <=> PRPP + Niacin  (cytosol)
   Genes: 1624__SBML_DOTMSBML_DOT__peg_._1509

3. Nicotinate-nucleotide:pyrophosphate phosphoribosyltransferase (carboxylating), EC 2.4.2.19
   H+ + PRPP + Quinolinate => CO2 + PPi + Nicotinate ribonucleotide  (cytosol)
   Genes: 1624__SBML_DOTMSBML_DOT__peg_._371

4. ATP:nicotinamide-nucleotide adenylyltransferase, EC 2.7.7.1, 2.7.7.18
   ATP + Nicotinate ribonucleotide <=> PPi + Deamido-NAD  (cytosol)
   Genes: 1624__SBML_DOTMSBML_DOT__peg_._527 or 1624__SBML_DOTMSBML_DOT__peg_._527

5. deamido-NAD+:ammonia ligase (AMP-forming), EC 6.3.1.5, 6.3.5.1
   ATP + NH3 + Deamido-NAD => NAD + PPi + AMP + 2 H+  (cytosol)
   Genes: 1624__SBML_DOTMSBML_DOT__peg_._1508

6. ATP:N-ribosylnicotinamide 5'-phosphotransferase, EC 2.7.1.22
   ATP + N-Ribosylnicotinamide <=> ADP + H+ + Nicotinamide ribonucleotide  (cytosol)
   Genes: 1624__SBML_DOTMSBML_DOT__peg_._715

7. ATP:nicotinamide-nucleotide adenylyltransferase, EC 2.7.7.1, 2.7.7.18
   ATP + Nicotinamide ribonucleotide <=> NAD + PPi  (cytosol)
   Genes: 1624__SBML_DOTMSBML_DOT__peg_._527

8. ATP:NAD+ 2'-phosphotransferase, EC 2.7.1.23
   ATP + NAD <=> NADP + ADP + H+  (cytosol)
   Genes: 1624__SBML_DOTMSBML_DOT__peg_._366

Genes: 1624__SBML_DOTMSBML_DOT__peg_._371, 1624__SBML_DOTMSBML_DOT__peg_._1392, 1624__SBML_DOTMSBML_DOT__peg_._527, 1624__SBML_DOTMSBML_DOT__peg_._1509, 1624__SBML_DOTMSBML_DOT__peg_._715, 1624__SBML_DOTMSBML_DOT__peg_._366, 1624__SBML_DOTMSBML_DOT__peg_._1508

Subsystem: Nicotinate and nicotinamide metabolism